# De Novo Triacylglycerol Biosynthesis TG(20:1(11Z)/16:0/18:3(6Z,9Z,12Z)) (SMP0022603, PW023478)

Organism: Homo sapiens
Category: Metabolic

## Description
A triglyceride (TG, triacylglycerol, TAG, or triacylglyceride) is an ester derived from glycerol and three fatty acids. Triglycerides are the main constituents of body fat in humans and other animals, as well as vegetable fat. They are also present in the blood to enable the bidirectional transference of adipose fat and blood glucose from the liver, and are a major component of human skin oils. (Wikipedia) De novo biosynthesis of triglycerides is also known as the phosphatidic acid pathway, and it is mainly associated with the liver and adipose tissue. All membrane-localized enzymes are coloured dark green in the image. First, dihydroxyacetone phosphate (or glycerone phosphate) from glycolysis is used by the cytosolic enzyme glycerol-3-phosphate dehydrogenase [NAD(+)] to synthesize sn-glycerol 3-phosphate. Second, the mitochondrial outer membrane enzyme glycerol-3-phosphate acyltransferase esterifies an acyl-group to the sn-1 position of sn-glycerol 3-phosphate to form 1-acyl-sn-glycerol 3-phosphate (lysophosphatidic acid or LPA). The next three steps are localized to the endoplasmic reticulum membrane. The enzyme 1-acyl-sn-glycerol-3-phosphate acyltransferase converts LPA into phosphatidic acid (1,2-diacyl-sn-glycerol 3-phosphate) by esterifying an acyl-group to the sn-2 position of the glycerol backbone. Next, magnesium-dependent phosphatidate phosphatase catalyzes the conversion of phosphatidic acid into diacylglycerol. Last, the enzyme diacylglycerol O-acyltransferase synthesizes triacylglycerol from diacylglycerol and a fatty acyl-CoA.

## Proteins
Glycerol-3-phosphate acyltransferase 1, mitochondrial (GPAM, Q9HCL2); Glycerol-3-phosphate dehydrogenase [NAD(+)], cytoplasmic (GPD1, P21695); 1-acyl-sn-glycerol-3-phosphate acyltransferase alpha (AGPAT1, Q99943); Diacylglycerol O-acyltransferase 1 (DGAT1, O75907); Phosphatidate phosphatase LPIN1 (LPIN1, Q14693)

## Metabolites
Coenzyme A; DG(20:1(11Z)/16:0/0:0); Dihydroxyacetone phosphate; Glycerol 3-phosphate; Gondoyl-CoA; Hydrogen Ion; LPA(20:1(11Z)/0:0); NAD; NADH; PA(20:1(11Z)/16:0); Palmityl-CoA; Phosphate; TG(20:1(11Z)/16:0/18:3(6Z,9Z,12Z)); Water; gamma-Linolenoyl-CoA

## Steps
1. NADH + Dihydroxyacetone phosphate + Hydrogen Ion => NAD + Glycerol 3-phosphate; catalyst: Glycerol-3-phosphate dehydrogenase [NAD(+)], cytoplasmic (GPD1)
2. Gondoyl-CoA + Glycerol 3-phosphate => Coenzyme A + LPA(20:1(11Z)/0:0); catalyst: Glycerol-3-phosphate acyltransferase 1, mitochondrial (GPAM)
3. LPA(20:1(11Z)/0:0) + Palmityl-CoA => Coenzyme A + PA(20:1(11Z)/16:0); catalyst: 1-acyl-sn-glycerol-3-phosphate acyltransferase alpha (AGPAT1)
4. Water + PA(20:1(11Z)/16:0) => DG(20:1(11Z)/16:0/0:0) + Phosphate; catalyst: Phosphatidate phosphatase LPIN1 (LPIN1)
5. DG(20:1(11Z)/16:0/0:0) + gamma-Linolenoyl-CoA => Coenzyme A + TG(20:1(11Z)/16:0/18:3(6Z,9Z,12Z)); catalyst: Diacylglycerol O-acyltransferase 1 (DGAT1)

## Linked pathways
Glycolysis via Dihydroxyacetone phosphate

## References
PMID 18238778, PMID 21873652, PMID 16214399, PMID 8944226, PMID 24549054, PMID 7772607, PMID 14702039, PMID 17974005